One subsystem of Parabacteroides_johnsonii (ChildrenGutMicrobialGEMs), a genome-scale metabolic model of Parabacteroides johnsonii: 5 reactions.

reaction | equation | compartment | EC | gene rule | PMID
sn-Glycero-3-phosphoethanolamine glycerophosphohydrolase | H2O + Glycerophosphoethanolamine → Glycerol-3-phosphate + Aminoethanol | cyrosol | 3.1.4.2 | - | -
sn-Glycerol-3-phosphate:NADP+ 2-oxidoreductase | Glycerol-3-phosphate + NADP ⇌ H+ + NADPH + Glycerone-phosphate | cyrosol | 1.1.1.261 | - | -
sn-Glycerol-3-phosphate:NAD+ 2-oxidoreductase | NAD + Glycerol-3-phosphate ⇌ H+ + NADH + Glycerone-phosphate | cyrosol | 1.1.1.261 | - | -
CTP:sn-glycerol-3-phosphate cytidylyltransferase | Glycerol-3-phosphate + CTP ⇌ PPi + CDPglycerol | cyrosol | 2.7.7.39 | - | -
sn-Glycero-3-phosphocholine glycerophosphohydrolase | H2O + Glycerophosphocholine → Glycerol-3-phosphate + Choline | cyrosol | 3.1.4.2 | - | -

Subsystem: Glycerophospholipid metabolism